Pantothenate and CoA biosynthesis in Clostridium thermocellum (strain ATCC 27405 / DSM 1237)
Subsystem of Path2Models BMID000000141509, a genome-scale metabolic model of Clostridium thermocellum (strain ATCC 27405 / DSM 1237). It holds 20 reactions and 27 genes.
The model assigns no subsystems; reactions are grouped by the KEGG pathway of their KEGG reaction, so a group may be only a fragment of its pathway. Arrows are two-way because the pipeline did not curate directions.

1. pyruvate:pyruvate acetaldehydetransferase (decarboxylating) (MNXR392_i), EC 2.2.1.6, 4.1.3.18
   H(+) + 2 pyruvate ⇌ CO(2) + 2-acetyllactate  (intracellular)
   Genes: ilvB or ilvN or ilvB or MetaCyc_GIW8_2604_MONOMER or MetaCyc_GIW8_2605_MONOMER or MetaCyc_GIW8_2812_MONOMER

2. 2,3-Dihydroxy-3-methylbutanoate:NADP+ oxidoreductase (isomerizing) (MNXR3145_i), EC 1.1.1.86
   H(+) + 2-acetyllactate + NADPH ⇌ NADP(+) + 2,3-dihydroxy-3-methylbutanoate  (intracellular)
   Genes: ilvC or MetaCyc_GIW8_2606_MONOMER

3. 2,3-Dihydroxy-3-methylbutanoate hydro-lyase (MNXR1535_i), EC 4.2.1.9
   2,3-dihydroxy-3-methylbutanoate ⇌ H2O + 3-methyl-2-oxobutanoate  (intracellular)
   Genes: ilvD or MetaCyc_GIW8_2811_MONOMER

4. L-Valine:2-oxoglutarate aminotransferase (MNXR32586_i), EC 2.6.1.42, 2.6.1.6
   3-methyl-2-oxobutanoate + L-glutamate ⇌ L-valine zwitterion + 2-oxoglutarate  (intracellular)
   Genes: CTHE_RS04430 or MetaCyc_GIW8_885_MONOMER

5. 5,10-Methylenetetrahydrofolate:3-methyl-2-oxobutanoate hydroxymethyltransferase (MNXR3626_i), EC 2.1.2.11
   (6R)-5,10-methylenetetrahydrofolate + H2O + 3-methyl-2-oxobutanoate ⇌ (6S)-5,6,7,8-tetrahydrofolate + 2-dehydropantoate  (intracellular)
   Genes: panB or MetaCyc_GIW8_936_MONOMER

6. (R)-Pantoate:NADP+ 2-oxidoreductase (MNXR1788_i), EC 1.1.1.169
   H(+) + NADPH + 2-dehydropantoate ⇌ NADP(+) + (R)-pantoate  (intracellular)

7. (R)-Pantoate:beta-alanine ligase (AMP-forming) (MNXR4088_i), EC 6.3.2.1
   H(+) + diphosphate(3-) + AMP + (R)-pantothenate ⇌ beta-alanine zwitterion + ATP + (R)-pantoate  (intracellular)
   Genes: panC or MetaCyc_GIW8_935_MONOMER

8. L-aspartate 1-carboxy-lyase (beta-alanine-forming) (MNXR855_i), EC 4.1.1.11, 4.1.1.15
   H(+) + L-aspartate(1-) ⇌ CO(2) + beta-alanine zwitterion  (intracellular)
   Genes: panD or MetaCyc_GIW8_934_MONOMER

9. Pantothenate amidohydrolase (MNXR6078_i), EC 3.5.1.22
   H2O + (R)-pantothenate ⇌ beta-alanine zwitterion + (R)-pantoate  (intracellular)
   Genes: panC

10. N-[(R)-4'-Phosphopantothenoyl]-L-cysteine carboxy-lyase (MNXR4382_i), EC 4.1.1.36
   H(+) + N-[(R)-4-phosphonatopantothenoyl]-L-cysteinate ⇌ CO(2) + D-pantetheine 4'-phosphate  (intracellular)
   Genes: coaBC or MetaCyc_GIW8_1366_MONOMER

11. ATP:pantothenate 4'-phosphotransferase (MNXR5843_i), EC 2.7.1.33, 2.7.1.34
   H(+) + D-pantetheine 4'-phosphate + ADP ⇌ pantetheine + ATP  (intracellular)
   Genes: CTHE_RS13510

12. ATP:pantetheine-4'-phosphate adenylyltransferase (MNXR4514_i), EC 2.7.7.3
   H(+) + ATP + D-pantetheine 4'-phosphate ⇌ diphosphate(3-) + 3'-dephospho-CoA(2-)  (intracellular)
   Genes: coaD or MetaCyc_GIW8_1326_MONOMER

13. ATP:dephospho-CoA 3'-phosphotransferase (MNXR1772_i), EC 2.7.1.24
   H(+) + CoA + ADP ⇌ ATP + 3'-dephospho-CoA(2-)  (intracellular)
   Genes: coaE or MetaCyc_GIW8_914_MONOMER

14. Dephospho-CoA nucleotidohydrolase (MNXR1773_i), EC 3.6.1.9
   H2O + 3'-dephospho-CoA(2-) ⇌ 2 H(+) + AMP + D-pantetheine 4'-phosphate  (intracellular)
   Genes: coaD

15. [Acyl-carrier-protein] 4'-pantetheine-phosphohydrolase (MNXR35616_i), EC 3.1.4.14
   H2O + holo-[acyl-carrier protein] ⇌ apo-[acyl-carrier protein] + D-pantetheine 4'-phosphate  (intracellular)

16. CoA:apo-[acyl-carrier-protein] pantetheinephosphotransferase (MNXR35618_i), EC 2.7.8.-, 2.7.8.7
   CoA + apo-[acyl-carrier protein] ⇌ adenosine 3',5'-bisphosphate + holo-[acyl-carrier protein]  (intracellular)
   Genes: CTHE_RS03830 or MetaCyc_GIW8_138_MONOMER

17. (R)-4'-Phosphopantothenate:L-cysteine ligase (MNXR4401_i), EC 6.3.2.5
   H(+) + diphosphate(3-) + AMP + N-[(R)-4-phosphonatopantothenoyl]-L-cysteinate ⇌ ATP + (R)-4'-phosphopantothenate + L-cysteine zwitterion  (intracellular)
   Genes: coaBC

18. (R)-4'-Phosphopantothenate:L-cysteine ligase (MNXR4400_i), EC 6.3.2.5
   (R)-4'-phosphopantothenate + L-cysteine zwitterion + CTP(3-) ⇌ H(+) + diphosphate(3-) + CMP + N-[(R)-4-phosphonatopantothenoyl]-L-cysteinate  (intracellular)
   Genes: coaBC or MetaCyc_GIW8_1366_MONOMER

19. ATP:pantothenate 4'-phosphotransferase (MNXR15661_i), EC 2.7.1.33
   H(+) + N-[(R)-4-phosphonatopantothenoyl]-L-cysteinate + ADP ⇌ ATP + N-[(R)-pantothenoyl]-L-cysteinate  (intracellular)
   Genes: CTHE_RS13510

20. ATP:pantothenate 4'-phosphotransferase (MNXR4362_i), EC 2.7.1.33
   H(+) + (R)-4'-phosphopantothenate + ADP ⇌ ATP + (R)-pantothenate  (intracellular)
   Genes: CTHE_RS13510 or MetaCyc_GIW8_2679_MONOMER